Cyanoamino acid metabolism in Tetrapisispora phaffii (strain ATCC 24235 / CBS 4417 / NBRC 1672 / NRRL Y-8282 / UCD 70-5)
Subsystem of Path2Models BMID000000142237, a genome-scale metabolic model of Tetrapisispora phaffii (strain ATCC 24235 / CBS 4417 / NBRC 1672 / NRRL Y-8282 / UCD 70-5). It holds 5 reactions and 7 genes.
The model assigns no subsystems; reactions are grouped by the KEGG pathway of their KEGG reaction, so a group may be only a fragment of its pathway. Arrows are two-way because the pipeline did not curate directions.

reaction | equation | compartment | EC | gene rule | PMID
MNXR2619_i: 5,10-Methylenetetrahydrofolate:glycine hydroxymethyltransferase | (6R)-5,10-methylenetetrahydrofolate + H2O + glycine ⇌ L-serine + (6S)-5,6,7,8-tetrahydrofolate | intracellular | 2.1.2.1 | TPHA0D00410 [TPHA_0D00410] or SHM1 [TPHA_0O01370] or SHM2 [TPHA_0P00240] or GCV1 [TPHA_0M00880] | -
MNXR41383_i: (5-Glutamyl)-peptide:amino-acid 5-glutamyltransferase | H2O + gamma-Glutamyl-beta-cyanoalanine ⇌ H(+) + 3-cyano-L-alaninate + L-glutamate | intracellular | 2.3.2.2 | ECM38 [TPHA_0K01020] | -
MNXR59575_i: gamma-Glutamyl-beta-aminopropiononitrile amidohydrolase | H2O + gamma-glutamyl-beta-aminopropiononitrile ⇌ β-aminopropionitrile + L-glutamate | intracellular | 2.3.2.2 | ECM38 [TPHA_0K01020] | -
MNXR842_i: L-Asparagine amidohydrolase | NH4(+) + L-aspartate(1-) ⇌ L-asparagine zwitterion + H2O | intracellular | 3.5.1.1, 3.5.1.38, 3.5.5.4 | ASP1 [TPHA_0D02090] or ASN2 [TPHA_0D04200] | -
MNXR844_i: L-aspartate:ammonia ligase (AMP-forming) | H(+) + diphosphate(3-) + AMP + L-asparagine zwitterion ⇌ NH4(+) + ATP + L-aspartate(1-) | intracellular | 6.3.1.1, 6.3.5.4 | ASP1 [TPHA_0D02090] or ASN2 [TPHA_0D04200] | -

Genes: ASP1, ASN2, TPHA0D00410, SHM1, SHM2, GCV1, ECM38